Pathway: Lipoic acid metabolism - Streptococcus dysgalactiae subsp. equisimilis AC-2713
KEGG pathway sdc00785
Organism: Streptococcus dysgalactiae subsp. equisimilis AC-2713 (Prokaryotes > Bacteria > Bacilli > Streptococcus)
Genes are placed on KEGG's reference pathway by orthology. The organism may not use every step.
Class: Metabolism > Metabolism of cofactors and vitamins

Pyruvate oxidation, pyruvate => acetyl-CoA (module M00307, complete in this genome)
1. Pyruvate + Thiamin diphosphate => 2-(alpha-Hydroxyethyl)thiamine diphosphate. Pyruvate + Thiamin diphosphate <=> 2-(alpha-Hydroxyethyl)thiamine diphosphate + CO2 (R00014, EC 1.2.4.1). Catalysed by pyruvate dehydrogenase E1 component subunit alpha: acoA (SDSE_1226); pyruvate dehydrogenase E1 component subunit beta: acoB (SDSE_1225).
2. 2-(alpha-Hydroxyethyl)thiamine diphosphate + Enzyme N6-(lipoyl)lysine <=> [Dihydrolipoyllysine-residue acetyltransferase] S-acetyldihydrolipoyllysine + Thiamin diphosphate (R03270, EC 1.2.4.1). Catalysed by pyruvate dehydrogenase E1 component subunit alpha: acoA; pyruvate dehydrogenase E1 component subunit beta: acoB.
3. [Dihydrolipoyllysine-residue acetyltransferase] S-acetyldihydrolipoyllysine => Acetyl-CoA + Enzyme N6-(dihydrolipoyl)lysine. Acetyl-CoA + Enzyme N6-(dihydrolipoyl)lysine <=> CoA + [Dihydrolipoyllysine-residue acetyltransferase] S-acetyldihydrolipoyllysine (R02569, EC 2.3.1.12). Catalysed by pyruvate dehydrogenase E2 component (dihydrolipoyllysine-residue acetyltransferase): acoC (SDSE_1224).
- Alternative to steps 1-3: Pyruvate => Acetyl-CoA. Pyruvate + CoA + NAD+ <=> Acetyl-CoA + CO2 + NADH + H+ (R00209, EC 1.2.1.104). Catalysed by pyruvate dehydrogenase E1 component subunit alpha: acoA; pyruvate dehydrogenase E1 component subunit beta: acoB; dihydrolipoyl dehydrogenase: lpdA (SDSE_1222); pyruvate dehydrogenase E2 component (dihydrolipoyllysine-residue acetyltransferase): acoC.
4. Enzyme N6-(dihydrolipoyl)lysine <=> Enzyme N6-(lipoyl)lysine. Enzyme N6-(dihydrolipoyl)lysine + NAD+ <=> Enzyme N6-(lipoyl)lysine + NADH + H+ (R07618, EC 1.8.1.4). Catalysed by dihydrolipoyl dehydrogenase: lpdA.

Further reactions
- Dihydrolipoylprotein => Enzyme N6-(dihydrolipoyl)lysine. Dihydrolipoylprotein + Lipoyl-carrier protein E2 <=> Glycine cleavage system H + Enzyme N6-(dihydrolipoyl)lysine (R12432, EC 2.3.1.204). Catalysed by lipoyl-[GcvH]:protein N-lipoyltransferase: SDSE_1071.
- Dihydrolipoylprotein <=> Lipoylprotein. Dihydrolipoylprotein + NAD+ <=> Lipoylprotein + NADH + H+ (R03815, EC 1.8.1.4). Catalysed by dihydrolipoyl dehydrogenase: lpdA.
- (R)-Lipoate => Lipoyl-AMP. ATP + (R)-Lipoate <=> Diphosphate + Lipoyl-AMP (R07770, EC 6.3.1.20). Catalysed by lipoate---protein ligase: lplB (SDSE_1219), lplA (SDSE_1066).
- Octanoic acid => [Lipoyl-carrier protein E2]-N6-octanoyl-L-lysine. ATP + Octanoic acid + Lipoyl-carrier protein E2 <=> [Lipoyl-carrier protein E2]-N6-octanoyl-L-lysine + AMP + Diphosphate (R12429, EC 6.3.1.20). Catalysed by lipoate---protein ligase: lplB, lplA.
- (R)-Lipoate => Lipoylprotein. ATP + (R)-Lipoate + Glycine cleavage system H <=> Lipoylprotein + AMP + Diphosphate (R12433, EC 6.3.1.20). Catalysed by lipoate---protein ligase: lplB, lplA.
- Dihydrolipoate => Dihydrolipoyl-AMP. ATP + Dihydrolipoate <=> Dihydrolipoyl-AMP + Diphosphate (R12434). Catalysed by lipoate---protein ligase: lplB, lplA.
- (R)-Lipoate => Enzyme N6-(lipoyl)lysine. ATP + (R)-Lipoate + Lipoyl-carrier protein E2 <=> Enzyme N6-(lipoyl)lysine + AMP + Diphosphate (R12449, EC 6.3.1.20). Catalysed by lipoate---protein ligase: lplB, lplA.

Modules complete in this genome
- Pyruvate oxidation, pyruvate => acetyl-CoA (M00307)
